Biosynthesis of various siderophores - Streptomyces sp. VN1
KEGG pathway strv00975
Organism: Streptomyces sp. VN1 (Prokaryotes > Bacteria > Actinomycetota > Streptomyces)
Genes are placed on KEGG's reference pathway by orthology. The organism may not use every step.
Only part of this genome's gene assignments is listed here.
Class: Metabolism > Biosynthesis of other secondary metabolites

[Genes]
desA (EZV63_12180): lysine decarboxylase [K28682; EC 4.1.1.18]
